Biosynthesis of amino acids - Pseudolactococcus raffinolactis
KEGG pathway lrn01230
Organism: Pseudolactococcus raffinolactis (Prokaryotes > Bacteria > Bacilli > Pseudolactococcus)
Derived from the reference map by orthology, which does not show that the pathway is active here.
Class: Pathway map

This map presents a modular architecture of the biosynthesis pathways of twenty amino acids, which may be viewed as consisting of the core part and its extensions. The core part is the KEGG module for conversion of three-carbon compounds from glyceraldehyde-3P to pyruvate, together with the pathways around serine and glycine. This KEGG module is the most conserved one in the KEGG MODULE database and is found in almost all the completely sequenced genomes. The extensions are the pathways containing the reaction modules RM001, RM033, RM032, and RM002 for biosynthesis of branched-chain amino acids (left) and basic amino acids (bottom), and the pathways for biosynthesis of histidine and aromatic amino acids (top right). It is interesting to note that the so-called essential amino acids that cannot be synthesized in human and other organisms generally appear in these extensions. Furthermore, the bottom extension of basic amino acids appears to be most divergent containing multiple pathways for lysine biosynthesis and multiple gene sets for arginine biosynthesis.

## Valine/isoleucine biosynthesis, pyruvate => valine / 2-oxobutanoate => isoleucine (module M00019, complete in this genome)
Step 1: Pyruvate => (S)-2-Acetolactate. (S)-2-Acetolactate + CO2 <=> 2 Pyruvate (R00226, EC 2.2.1.6). Catalysed by acetolactate synthase I/II/III large subunit: ilvB (CMV25_04085), CMV25_09890; acetolactate synthase I/III small subunit: CMV25_04080.
Step 2: (S)-2-Acetolactate <=> 3-Hydroxy-3-methyl-2-oxobutanoic acid (R05071, EC 1.1.1.86). Catalysed by ketol-acid reductoisomerase: CMV25_04075.
Step 3: 3-Hydroxy-3-methyl-2-oxobutanoic acid => (R)-2,3-Dihydroxy-3-methylbutanoate. (R)-2,3-Dihydroxy-3-methylbutanoate + NADP+ <=> 3-Hydroxy-3-methyl-2-oxobutanoic acid + NADPH + H+ (R04440, EC 1.1.1.86). Catalysed by ketol-acid reductoisomerase: CMV25_04075.
- Alternative to steps 2-3: (S)-2-Acetolactate => (R)-2,3-Dihydroxy-3-methylbutanoate. (R)-2,3-Dihydroxy-3-methylbutanoate + NADP+ <=> (S)-2-Acetolactate + NADPH + H+ (R04439, EC 1.1.1.86). Catalysed by ketol-acid reductoisomerase: CMV25_04075.
Step 4: (R)-2,3-Dihydroxy-3-methylbutanoate => 3-Methyl-2-oxobutanoic acid. (R)-2,3-Dihydroxy-3-methylbutanoate <=> 3-Methyl-2-oxobutanoic acid + H2O (R04441, EC 4.2.1.9). Catalysed by dihydroxy-acid dehydratase: ilvD (CMV25_04095).
Step 5: 3-Methyl-2-oxobutanoic acid <=> L-Valine. L-Valine + 2-Oxoglutarate <=> 3-Methyl-2-oxobutanoic acid + L-Glutamate (R01214, EC 2.6.1.42). Catalysed by branched-chain amino acid aminotransferase: CMV25_10175.
Step 6: New starting compound: 2-Oxobutanoate => (S)-2-Aceto-2-hydroxybutanoate. Pyruvate + 2-Oxobutanoate <=> (S)-2-Aceto-2-hydroxybutanoate + CO2 (R08648, EC 2.2.1.6). Catalysed by acetolactate synthase I/II/III large subunit: ilvB, CMV25_09890; acetolactate synthase I/III small subunit: CMV25_04080.
Step 7: (S)-2-Aceto-2-hydroxybutanoate <=> (R)-3-Hydroxy-3-methyl-2-oxopentanoate (R05069, EC 1.1.1.86). Catalysed by ketol-acid reductoisomerase: CMV25_04075.
Step 8: (R)-3-Hydroxy-3-methyl-2-oxopentanoate => (R)-2,3-Dihydroxy-3-methylpentanoate. (R)-2,3-Dihydroxy-3-methylpentanoate + NADP+ <=> (R)-3-Hydroxy-3-methyl-2-oxopentanoate + NADPH + H+ (R05068, EC 1.1.1.86). Catalysed by ketol-acid reductoisomerase: CMV25_04075.
Step 9: (R)-2,3-Dihydroxy-3-methylpentanoate => (S)-3-Methyl-2-oxopentanoic acid. (R)-2,3-Dihydroxy-3-methylpentanoate <=> (S)-3-Methyl-2-oxopentanoic acid + H2O (R05070, EC 4.2.1.9). Catalysed by dihydroxy-acid dehydratase: ilvD.
Step 10: (S)-3-Methyl-2-oxopentanoic acid <=> L-Isoleucine. L-Isoleucine + 2-Oxoglutarate <=> (S)-3-Methyl-2-oxopentanoic acid + L-Glutamate (R02199, EC 2.6.1.42). Catalysed by branched-chain amino acid aminotransferase: CMV25_10175.

## Methionine biosynthesis, aspartate => homoserine => methionine (module M00017, complete in this genome)
Step 1: L-Aspartate => 4-Phospho-L-aspartate. ATP + L-Aspartate <=> ADP + 4-Phospho-L-aspartate (R00480, EC 2.7.2.4). Catalysed by aspartate kinase: CMV25_08345.
Step 2: 4-Phospho-L-aspartate => L-Aspartate 4-semialdehyde. L-Aspartate 4-semialdehyde + Orthophosphate + NADP+ <=> 4-Phospho-L-aspartate + NADPH + H+ (R02291, EC 1.2.1.11). Catalysed by aspartate-semialdehyde dehydrogenase: CMV25_09245.
Step 3: L-Aspartate 4-semialdehyde => L-Homoserine. L-Homoserine + NAD+ <=> L-Aspartate 4-semialdehyde + NADH + H+ (R01773, EC 1.1.1.3). Catalysed by homoserine dehydrogenase: CMV25_10465. Alternatively: L-Homoserine + NADP+ <=> L-Aspartate 4-semialdehyde + NADPH + H+ (R01775, EC 1.1.1.3). Catalysed by homoserine dehydrogenase: CMV25_10465.
Step 4: L-Homoserine => O-Succinyl-L-homoserine. Succinyl-CoA + L-Homoserine <=> CoA + O-Succinyl-L-homoserine (R01777, EC 2.3.1.46). Catalysed by homoserine O-succinyltransferase/O-acetyltransferase: CMV25_09395.
Step 5: O-Succinyl-L-homoserine => L-Cystathionine. O-Succinyl-L-homoserine + L-Cysteine <=> L-Cystathionine + Succinate (R03260, EC 2.5.1.48). Catalysed by cystathionine gamma-synthase: CMV25_07985.
Step 6: From the product of step 3: L-Homoserine => O-Phospho-L-homoserine. ATP + L-Homoserine <=> ADP + O-Phospho-L-homoserine (R01771, EC 2.7.1.39). Catalysed by homoserine kinase: CMV25_10460.
Step 7: O-Phospho-L-homoserine => L-Cystathionine. Reaction R13363. No gene is listed for this step.
Step 8: L-Cystathionine => L-Homocysteine. L-Cystathionine + H2O <=> L-Homocysteine + Ammonia + Pyruvate (R01286, EC 4.4.1.13). Catalysed by cysteine-S-conjugate beta-lyase: CMV25_07990.
Step 9: L-Homocysteine => L-Methionine. 5-Methyltetrahydrofolate + L-Homocysteine <=> Tetrahydrofolate + L-Methionine (R00946, EC 2.1.1.13). Catalysed by 5-methyltetrahydrofolate--homocysteine methyltransferase: CMV25_08920. Alternatively: 5-Methyltetrahydropteroyltri-L-glutamate + L-Homocysteine <=> Tetrahydropteroyltri-L-glutamate + L-Methionine (R04405, EC 2.1.1.14). Catalysed by 5-methyltetrahydropteroyltriglutamate--homocysteine methyltransferase: CMV25_09600.

## Histidine biosynthesis, PRPP => histidine (module M00026, complete in this genome)
Step 1: 5-Phospho-alpha-D-ribose 1-diphosphate => 1-(5-Phospho-D-ribosyl)-ATP. 1-(5-Phospho-D-ribosyl)-ATP + Diphosphate <=> ATP + 5-Phospho-alpha-D-ribose 1-diphosphate (R01071, EC 2.4.2.17). Catalysed by ATP phosphoribosyltransferase: CMV25_05290; ATP phosphoribosyltransferase regulatory subunit: CMV25_05285.
Step 2: 1-(5-Phospho-D-ribosyl)-ATP => Phosphoribosyl-AMP. 1-(5-Phospho-D-ribosyl)-ATP + H2O <=> Phosphoribosyl-AMP + Diphosphate (R04035, EC 3.6.1.31). Catalysed by phosphoribosyl-ATP pyrophosphohydrolase: hisE (CMV25_05340).
Step 3: Phosphoribosyl-AMP => 5-(5-Phospho-D-ribosylaminoformimino)-1-(5-phosphoribosyl)-imidazole-4-carboxamide. Phosphoribosyl-AMP + H2O <=> 5-(5-Phospho-D-ribosylaminoformimino)-1-(5-phosphoribosyl)-imidazole-4-carboxamide (R04037, EC 3.5.4.19). Catalysed by phosphoribosyl-AMP cyclohydrolase: CMV25_05335.
Step 4: 5-(5-Phospho-D-ribosylaminoformimino)-1-(5-phosphoribosyl)-imidazole-4-carboxamide <=> N-(5'-Phospho-D-1'-ribulosylformimino)-5-amino-1-(5''-phospho-D-ribosyl)-4-imidazolecarboxamide (R04640, EC 5.3.1.16). Catalysed by phosphoribosylformimino-5-aminoimidazole carboxamide ribotide isomerase: hisA (CMV25_05325).
Step 5: N-(5'-Phospho-D-1'-ribulosylformimino)-5-amino-1-(5''-phospho-D-ribosyl)-4-imidazolecarboxamide => D-erythro-1-(Imidazol-4-yl)glycerol 3-phosphate. N-(5'-Phospho-D-1'-ribulosylformimino)-5-amino-1-(5''-phospho-D-ribosyl)-4-imidazolecarboxamide + L-Glutamine <=> D-erythro-1-(Imidazol-4-yl)glycerol 3-phosphate + 1-(5'-Phosphoribosyl)-5-amino-4-imidazolecarboxamide + L-Glutamate (R04558, EC 4.3.2.10). Catalysed by imidazole glycerol-phosphate synthase subunit HisF: CMV25_05330; imidazole glycerol-phosphate synthase subunit HisH: hisH (CMV25_05320).
Step 6: D-erythro-1-(Imidazol-4-yl)glycerol 3-phosphate => 3-(Imidazol-4-yl)-2-oxopropyl phosphate. D-erythro-1-(Imidazol-4-yl)glycerol 3-phosphate <=> 3-(Imidazol-4-yl)-2-oxopropyl phosphate + H2O (R03457, EC 4.2.1.19). Catalysed by imidazoleglycerol-phosphate dehydratase: CMV25_05315.
Step 7: 3-(Imidazol-4-yl)-2-oxopropyl phosphate => L-Histidinol phosphate. L-Histidinol phosphate + 2-Oxoglutarate <=> 3-(Imidazol-4-yl)-2-oxopropyl phosphate + L-Glutamate (R03243, EC 2.6.1.9). Catalysed by histidinol-phosphate aminotransferase: CMV25_03430, CMV25_05280.
Step 8: L-Histidinol phosphate => L-Histidinol. L-Histidinol phosphate + H2O <=> L-Histidinol + Orthophosphate (R03013, EC 3.1.3.15). Catalysed by histidinol-phosphatase (PHP family): CMV25_07935.
Step 9: L-Histidinol => L-Histidinal. L-Histidinol + NAD+ <=> L-Histidinal + NADH + H+ (R03012, EC 1.1.1.23). Catalysed by histidinol dehydrogenase: hisD (CMV25_05295).
Step 10: L-Histidinal => L-Histidine. L-Histidinal + H2O + NAD+ <=> L-Histidine + NADH + H+ (R01163, EC 1.1.1.23). Catalysed by histidinol dehydrogenase: hisD.

## Tryptophan biosynthesis, chorismate => tryptophan (module M00023, complete in this genome)
Step 1: Chorismate => Anthranilate. Chorismate + Ammonia <=> Anthranilate + Pyruvate + H2O (R00985, EC 4.1.3.27). Catalysed by anthranilate synthase component I: CMV25_01335; anthranilate synthase component II: CMV25_01330. Alternatively: Chorismate + L-Glutamine <=> Anthranilate + Pyruvate + L-Glutamate (R00986, EC 4.1.3.27). Catalysed by anthranilate synthase component I: CMV25_01335; anthranilate synthase component II: CMV25_01330.
Step 2: Anthranilate => N-(5-Phospho-D-ribosyl)anthranilate. N-(5-Phospho-D-ribosyl)anthranilate + Diphosphate <=> Anthranilate + 5-Phospho-alpha-D-ribose 1-diphosphate (R01073, EC 2.4.2.18). Catalysed by anthranilate phosphoribosyltransferase: trpD (CMV25_01320).
Step 3: N-(5-Phospho-D-ribosyl)anthranilate <=> 1-(2-Carboxyphenylamino)-1-deoxy-D-ribulose 5-phosphate (R03509, EC 5.3.1.24). Catalysed by phosphoribosylanthranilate isomerase: CMV25_01310.
Step 4: 1-(2-Carboxyphenylamino)-1-deoxy-D-ribulose 5-phosphate => Indoleglycerol phosphate. 1-(2-Carboxyphenylamino)-1-deoxy-D-ribulose 5-phosphate <=> Indoleglycerol phosphate + CO2 + H2O (R03508, EC 4.1.1.48). Catalysed by indole-3-glycerol phosphate synthase: CMV25_01315.
Step 5: Indoleglycerol phosphate => L-Tryptophan. L-Serine + Indoleglycerol phosphate <=> L-Tryptophan + D-Glyceraldehyde 3-phosphate + H2O (R02722, EC 4.2.1.20). Catalysed by tryptophan synthase alpha chain: CMV25_01300; tryptophan synthase beta chain: trpB (CMV25_01305).

## Glycolysis, core module involving three-carbon compounds (module M00002, complete in this genome)
Step 1: Glycerone phosphate <=> D-Glyceraldehyde 3-phosphate. D-Glyceraldehyde 3-phosphate <=> Glycerone phosphate (R01015, EC 5.3.1.1). Catalysed by triosephosphate isomerase (TIM): CMV25_07055.
Step 2: D-Glyceraldehyde 3-phosphate <=> 3-Phospho-D-glyceroyl phosphate. D-Glyceraldehyde 3-phosphate + Orthophosphate + NAD+ <=> 3-Phospho-D-glyceroyl phosphate + NADH + H+ (R01061, EC 1.2.1.12). Catalysed by glyceraldehyde 3-phosphate dehydrogenase (phosphorylating): gap (CMV25_04010).
Step 3: 3-Phospho-D-glyceroyl phosphate <=> 3-Phospho-D-glycerate. ATP + 3-Phospho-D-glycerate <=> ADP + 3-Phospho-D-glyceroyl phosphate (R01512, EC 2.7.2.3). Catalysed by phosphoglycerate kinase: pgk (CMV25_04615).
Step 4: 3-Phospho-D-glycerate <=> 2-Phospho-D-glycerate. 2-Phospho-D-glycerate <=> 3-Phospho-D-glycerate (R01518, EC 5.4.2.11). Catalysed by 2,3-bisphosphoglycerate-dependent phosphoglycerate mutase: CMV25_07165.
Step 5: 2-Phospho-D-glycerate <=> Phosphoenolpyruvate. 2-Phospho-D-glycerate <=> Phosphoenolpyruvate + H2O (R00658, EC 4.2.1.11). Catalysed by enolase 1/2/3: CMV25_02720.
Step 6: Phosphoenolpyruvate => Pyruvate. ATP + Pyruvate <=> ADP + Phosphoenolpyruvate (R00200, EC 2.7.1.40). Catalysed by pyruvate kinase: pyk (CMV25_10500).

## Ornithine biosynthesis, glutamate => ornithine (module M00028, complete in this genome)
Step 1: L-Glutamate => N-Acetyl-L-glutamate. Acetyl-CoA + L-Glutamate <=> CoA + N-Acetyl-L-glutamate (R00259, EC 2.3.1.1). Catalysed by glutamate N-acetyltransferase / amino-acid N-acetyltransferase: CMV25_00040.
Step 2: N-Acetyl-L-glutamate => N-Acetyl-L-glutamate 5-phosphate. ATP + N-Acetyl-L-glutamate <=> ADP + N-Acetyl-L-glutamate 5-phosphate (R02649, EC 2.7.2.8). Catalysed by acetylglutamate kinase: argB (CMV25_00030).
Step 3: N-Acetyl-L-glutamate 5-phosphate => N-Acetyl-L-glutamate 5-semialdehyde. N-Acetyl-L-glutamate 5-semialdehyde + Orthophosphate + NADP+ <=> N-Acetyl-L-glutamate 5-phosphate + NADPH + H+ (R03443, EC 1.2.1.38). Catalysed by N-acetyl-gamma-glutamyl-phosphate reductase: CMV25_00045.
Step 4: N-Acetyl-L-glutamate 5-semialdehyde => N-Acetylornithine. N-Acetylornithine + 2-Oxoglutarate <=> N-Acetyl-L-glutamate 5-semialdehyde + L-Glutamate (R02283, EC 2.6.1.11). Catalysed by acetylornithine/N-succinyldiaminopimelate aminotransferase: argD (CMV25_00035).
Step 5: N-Acetylornithine => L-Ornithine. N-Acetylornithine + L-Glutamate <=> L-Ornithine + N-Acetyl-L-glutamate (R02282, EC 2.3.1.35). Catalysed by glutamate N-acetyltransferase / amino-acid N-acetyltransferase: CMV25_00040.

## Serine biosynthesis, glycerate-3P => serine (module M00020, complete in this genome)
Step 1: 3-Phospho-D-glycerate <=> 3-Phosphonooxypyruvate. 3-Phospho-D-glycerate + NAD+ <=> 3-Phosphonooxypyruvate + NADH + H+ (R01513, EC 1.1.1.95). Catalysed by D-3-phosphoglycerate dehydrogenase / 2-oxoglutarate reductase: CMV25_08645.
Step 2: 3-Phosphonooxypyruvate <=> O-Phospho-L-serine. O-Phospho-L-serine + 2-Oxoglutarate <=> 3-Phosphonooxypyruvate + L-Glutamate (R04173, EC 2.6.1.52). Catalysed by phosphoserine aminotransferase: CMV25_08640.
Step 3: O-Phospho-L-serine => L-Serine. O-Phospho-L-serine + H2O <=> L-Serine + Orthophosphate (R00582, EC 3.1.3.3). Catalysed by phosphoserine phosphatase: serB (CMV25_05310); phosphoserine phosphatase: CMV25_01155.

## Citrate cycle, first carbon oxidation, oxaloacetate => 2-oxoglutarate (module M00010, complete in this genome)
Step 1: Oxaloacetate + Acetyl-CoA => Citrate. Citrate + CoA <=> Acetyl-CoA + H2O + Oxaloacetate (R00351, EC 2.3.3.1). Catalysed by citrate synthase: CMV25_10820.
Step 2: Citrate => Isocitrate. Citrate <=> cis-Aconitate + H2O (R01325, EC 4.2.1.3). Catalysed by aconitate hydratase: acnA (CMV25_10815). Then: Isocitrate <=> cis-Aconitate + H2O (R01900, EC 4.2.1.3). Catalysed by aconitate hydratase: acnA. Alternatively: Citrate <=> Isocitrate (R01324, EC 4.2.1.3). Catalysed by aconitate hydratase: acnA.
Step 3: Isocitrate => 2-Oxoglutarate. Isocitrate + NADP+ <=> Oxalosuccinate + NADPH + H+ (R01899, EC 1.1.1.42). Catalysed by isocitrate dehydrogenase: CMV25_10810. Then: Oxalosuccinate <=> 2-Oxoglutarate + CO2 (R00268, EC 1.1.1.42). Catalysed by isocitrate dehydrogenase: CMV25_10810. Alternatively: Isocitrate + NADP+ <=> 2-Oxoglutarate + CO2 + NADPH + H+ (R00267, EC 1.1.1.42). Catalysed by isocitrate dehydrogenase: CMV25_10810.

## Proline biosynthesis, glutamate => proline (module M00015, complete in this genome)
Step 1: L-Glutamate => L-Glutamyl 5-phosphate. ATP + L-Glutamate <=> ADP + L-Glutamyl 5-phosphate (R00239, EC 2.7.2.11). Catalysed by glutamate 5-kinase: proB (CMV25_01215).
Step 2: L-Glutamyl 5-phosphate => L-Glutamate 5-semialdehyde. L-Glutamate 5-semialdehyde + Orthophosphate + NADP+ <=> L-Glutamyl 5-phosphate + NADPH + H+ (R03313, EC 1.2.1.41). Catalysed by glutamate-5-semialdehyde dehydrogenase: CMV25_01200.
Step 3: L-Glutamate 5-semialdehyde => (S)-1-Pyrroline-5-carboxylate. L-Glutamate 5-semialdehyde <=> (S)-1-Pyrroline-5-carboxylate + H2O (R03314). Non-enzymatic.
Step 4: (S)-1-Pyrroline-5-carboxylate => L-Proline. L-Proline + NADP+ <=> (S)-1-Pyrroline-5-carboxylate + NADPH + H+ (R01251, EC 1.5.1.2). Catalysed by pyrroline-5-carboxylate reductase: CMV25_03785.

## Arginine biosynthesis, ornithine => arginine (module M00844, complete in this genome)
Step 1: Carbamoyl phosphate + L-Ornithine => L-Citrulline. Carbamoyl phosphate + L-Ornithine <=> Orthophosphate + L-Citrulline (R01398, EC 2.1.3.3). Catalysed by ornithine carbamoyltransferase: argF (CMV25_08335).
Step 2: L-Citrulline + L-Aspartate => N-(L-Arginino)succinate. ATP + L-Citrulline + L-Aspartate <=> AMP + Diphosphate + N-(L-Arginino)succinate (R01954, EC 6.3.4.5). Catalysed by argininosuccinate synthase: CMV25_06630.
Step 3: N-(L-Arginino)succinate => L-Arginine + Fumarate. N-(L-Arginino)succinate <=> Fumarate + L-Arginine (R01086, EC 4.3.2.1). Catalysed by argininosuccinate lyase: argH (CMV25_06635).

## Cysteine biosynthesis, serine => cysteine (module M00021, complete in this genome)
Step 1: L-Serine => O-Acetyl-L-serine. L-Serine + Acetyl-CoA <=> O-Acetyl-L-serine + CoA (R00586, EC 2.3.1.30). Catalysed by serine O-acetyltransferase: CMV25_05580, cysE (CMV25_08080).
Step 2: O-Acetyl-L-serine + Hydrogen sulfide => L-Cysteine. O-Acetyl-L-serine + Hydrogen sulfide <=> L-Cysteine + Acetate (R00897, EC 2.5.1.47). Catalysed by cysteine synthase: cysK (CMV25_02565).

## Lysine biosynthesis, acetyl-DAP pathway, aspartate => lysine (module M00525, partly present)
Step 1: L-Aspartate => 4-Phospho-L-aspartate. Reaction R00480 (CMV25_08345), as in step 1 of module M00017.
Step 2: 4-Phospho-L-aspartate => L-Aspartate 4-semialdehyde. Reaction R02291 (CMV25_09245), as in step 2 of module M00017.
Step 3: L-Aspartate 4-semialdehyde => (2S,4S)-4-Hydroxy-2,3,4,5-tetrahydrodipicolinate. L-Aspartate 4-semialdehyde + Pyruvate <=> (2S,4S)-4-Hydroxy-2,3,4,5-tetrahydrodipicolinate + H2O (R10147, EC 4.3.3.7). Catalysed by 4-hydroxy-tetrahydrodipicolinate synthase: CMV25_09250.
Step 4: (2S,4S)-4-Hydroxy-2,3,4,5-tetrahydrodipicolinate => 2,3,4,5-Tetrahydrodipicolinate. 2,3,4,5-Tetrahydrodipicolinate + NAD+ + H2O <=> (2S,4S)-4-Hydroxy-2,3,4,5-tetrahydrodipicolinate + NADH + H+ (R04198, EC 1.17.1.8). Catalysed by 4-hydroxy-tetrahydrodipicolinate reductase: CMV25_09565. Alternatively: 2,3,4,5-Tetrahydrodipicolinate + NADP+ + H2O <=> (2S,4S)-4-Hydroxy-2,3,4,5-tetrahydrodipicolinate + NADPH + H+ (R04199, EC 1.17.1.8). Catalysed by 4-hydroxy-tetrahydrodipicolinate reductase: CMV25_09565.
Step 5: 2,3,4,5-Tetrahydrodipicolinate => N-Acetyl-L-2-amino-6-oxopimelate. Reaction R04364. No gene is listed for this step.
Step 6: N-Acetyl-L-2-amino-6-oxopimelate => N6-Acetyl-LL-2,6-diaminoheptanedioate. N6-Acetyl-LL-2,6-diaminoheptanedioate + 2-Oxoglutarate <=> N-Acetyl-L-2-amino-6-oxopimelate + L-Glutamate (R04467, EC 2.6.1.-). Catalysed by aminotransferase: CMV25_04960.
Step 7: N6-Acetyl-LL-2,6-diaminoheptanedioate => LL-2,6-Diaminoheptanedioate. N6-Acetyl-LL-2,6-diaminoheptanedioate + H2O <=> Acetate + LL-2,6-Diaminoheptanedioate (R02733, EC 3.5.1.47). Catalysed by N-acetyldiaminopimelate deacetylase: CMV25_04545.
Step 8: LL-2,6-Diaminoheptanedioate => meso-2,6-Diaminoheptanedioate. Reaction R02735. No gene is listed for this step.
Step 9: meso-2,6-Diaminoheptanedioate => L-Lysine. meso-2,6-Diaminoheptanedioate <=> L-Lysine + CO2 (R00451, EC 4.1.1.20). Catalysed by diaminopimelate decarboxylase: CMV25_10055.

## Lysine biosynthesis, succinyl-DAP pathway, aspartate => lysine (module M00016, partly present)
Step 1: L-Aspartate => 4-Phospho-L-aspartate. Reaction R00480 (CMV25_08345), as in step 1 of module M00017.
Step 2: 4-Phospho-L-aspartate => L-Aspartate 4-semialdehyde. Reaction R02291 (CMV25_09245), as in step 2 of module M00017.
Step 3: L-Aspartate 4-semialdehyde => (2S,4S)-4-Hydroxy-2,3,4,5-tetrahydrodipicolinate. Reaction R10147 (CMV25_09250), as in step 3 of module M00525.
Step 4: (2S,4S)-4-Hydroxy-2,3,4,5-tetrahydrodipicolinate => 2,3,4,5-Tetrahydrodipicolinate. Reaction R04198 (CMV25_09565), as in step 4 of module M00525. Alternatively: Reaction R04199 (CMV25_09565), as in step 4 of module M00525.
Step 5: 2,3,4,5-Tetrahydrodipicolinate => N-Succinyl-2-L-amino-6-oxoheptanedioate. Succinyl-CoA + 2,3,4,5-Tetrahydrodipicolinate + H2O <=> CoA + N-Succinyl-2-L-amino-6-oxoheptanedioate (R04365, EC 2.3.1.117). Catalysed by 2,3,4,5-tetrahydropyridine-2,6-dicarboxylate N-succinyltransferase: dapD (CMV25_04555).
Step 6: N-Succinyl-2-L-amino-6-oxoheptanedioate => N-Succinyl-LL-2,6-diaminoheptanedioate. N-Succinyl-LL-2,6-diaminoheptanedioate + 2-Oxoglutarate <=> N-Succinyl-2-L-amino-6-oxoheptanedioate + L-Glutamate (R04475, EC 2.6.1.17). Catalysed by acetylornithine/N-succinyldiaminopimelate aminotransferase: argD.
Step 7: N-Succinyl-LL-2,6-diaminoheptanedioate => LL-2,6-Diaminoheptanedioate. Reaction R02734. No gene is listed for this step.
Step 8: LL-2,6-Diaminoheptanedioate => meso-2,6-Diaminoheptanedioate. Reaction R02735. No gene is listed for this step.
Step 9: meso-2,6-Diaminoheptanedioate => L-Lysine. Reaction R00451 (CMV25_10055), as in step 9 of module M00525.

## Shikimate pathway, phosphoenolpyruvate + erythrose-4P => chorismate (module M00022, partly present)
Step 1: Phosphoenolpyruvate + D-Erythrose 4-phosphate => 2-Dehydro-3-deoxy-D-arabino-heptonate 7-phosphate. Phosphoenolpyruvate + D-Erythrose 4-phosphate + H2O <=> 2-Dehydro-3-deoxy-D-arabino-heptonate 7-phosphate + Orthophosphate (R01826, EC 2.5.1.54). Catalysed by 3-deoxy-7-phosphoheptulonate synthase: CMV25_03910, CMV25_03915.
Step 2: 2-Dehydro-3-deoxy-D-arabino-heptonate 7-phosphate => 3-Dehydroquinate. 2-Dehydro-3-deoxy-D-arabino-heptonate 7-phosphate <=> 3-Dehydroquinate + Orthophosphate (R03083, EC 4.2.3.4). Catalysed by 3-dehydroquinate synthase: CMV25_09790.
Step 3: 3-Dehydroquinate => 3-Dehydroshikimate. 3-Dehydroquinate <=> 3-Dehydroshikimate + H2O (R03084, EC 4.2.1.10). Catalysed by 3-dehydroquinate dehydratase I: aroD (CMV25_09675).
Step 4: 3-Dehydroshikimate => Shikimate. Reaction R02413. No gene is listed for this step.
Step 5: Shikimate => Shikimate 3-phosphate. ATP + Shikimate <=> ADP + Shikimate 3-phosphate (R02412, EC 2.7.1.71). Catalysed by shikimate kinase: CMV25_10010.
Step 6: Shikimate 3-phosphate => 5-O-(1-Carboxyvinyl)-3-phosphoshikimate. Phosphoenolpyruvate + Shikimate 3-phosphate <=> Orthophosphate + 5-O-(1-Carboxyvinyl)-3-phosphoshikimate (R03460, EC 2.5.1.19). Catalysed by 3-phosphoshikimate 1-carboxyvinyltransferase: aroA (CMV25_09825).
Step 7: 5-O-(1-Carboxyvinyl)-3-phosphoshikimate => Chorismate. 5-O-(1-Carboxyvinyl)-3-phosphoshikimate <=> Chorismate + Orthophosphate (R01714, EC 4.2.3.5). Catalysed by chorismate synthase: aroC (CMV25_09815).

## Pentose phosphate pathway, non-oxidative phase, fructose-6P => ribose-5P (module M00007, partly present)
Step 1: D-Fructose 6-phosphate + D-Glyceraldehyde 3-phosphate <=> D-Erythrose 4-phosphate + D-Xylulose 5-phosphate (R01067, EC 2.2.1.1). Catalysed by transketolase: tkt (CMV25_09235), CMV25_10615, CMV25_10620.
Step 2: D-Erythrose 4-phosphate + D-Fructose 6-phosphate <=> Sedoheptulose 7-phosphate + D-Glyceraldehyde 3-phosphate. Reaction R08575. No gene is listed for this step.
Step 3: Sedoheptulose 7-phosphate + D-Glyceraldehyde 3-phosphate <=> D-Ribose 5-phosphate + D-Xylulose 5-phosphate (R01641, EC 2.2.1.1). Catalysed by transketolase: tkt, CMV25_10615, CMV25_10620.
Step 4: D-Xylulose 5-phosphate <=> D-Ribulose 5-phosphate. D-Ribulose 5-phosphate <=> D-Xylulose 5-phosphate (R01529, EC 5.1.3.1). Catalysed by ribulose-phosphate 3-epimerase: CMV25_07950.
Step 5: D-Ribulose 5-phosphate <=> D-Ribose 5-phosphate. D-Ribose 5-phosphate <=> D-Ribulose 5-phosphate (R01056, EC 5.3.1.6). Catalysed by ribose 5-phosphate isomerase A: CMV25_03955; ribose 5-phosphate isomerase B: CMV25_06985.

## Phenylalanine biosynthesis, chorismate => phenylpyruvate => phenylalanine (module M00024, partly present)
Step 1: Chorismate <=> Prephenate (R01715, EC 5.4.99.5). Catalysed by chorismate mutase: CMV25_03625.
Step 2: Prephenate => Phenylpyruvate. Prephenate <=> Phenylpyruvate + H2O + CO2 (R01373, EC 4.2.1.51). Catalysed by prephenate dehydratase: CMV25_10015.
Step 3: Phenylpyruvate => L-Phenylalanine. L-Phenylalanine + 2-Oxoglutarate <=> Phenylpyruvate + L-Glutamate (R00694, EC 2.6.1.9). Catalysed by histidinol-phosphate aminotransferase: CMV25_03430, CMV25_05280.

## Tyrosine biosynthesis, chorismate => HPP => tyrosine (module M00025, partly present)
Step 1: Chorismate => Prephenate. Reaction R01715 (CMV25_03625), as in step 1 of module M00024.
Step 2: Prephenate => 3-(4-Hydroxyphenyl)pyruvate. Prephenate + NAD+ <=> 3-(4-Hydroxyphenyl)pyruvate + CO2 + NADH + H+ (R01728, EC 1.3.1.12). Catalysed by prephenate dehydrogenase: CMV25_09820.
Step 3: 3-(4-Hydroxyphenyl)pyruvate => L-Tyrosine. L-Tyrosine + 2-Oxoglutarate <=> 3-(4-Hydroxyphenyl)pyruvate + L-Glutamate (R00734, EC 2.6.1.9). Catalysed by histidinol-phosphate aminotransferase: CMV25_03430, CMV25_05280.

## Isoleucine biosynthesis, pyruvate => 2-oxobutanoate (module M00535, partly present)
Step 1: Pyruvate => (R)-2-Methylmalate. Reaction R07399. No gene is listed for this step.
Step 2: (R)-2-Methylmalate => 2-Methylmaleate. (R)-2-Methylmalate <=> 2-Methylmaleate + H2O (R03896, EC 4.2.1.35). Catalysed by 3-isopropylmalate/(R)-2-methylmalate dehydratase large subunit: leuC (CMV25_02460); 3-isopropylmalate/(R)-2-methylmalate dehydratase small subunit: leuD (CMV25_02455).
Step 3: 2-Methylmaleate => D-erythro-3-Methylmalate. 2-Methylmaleate + H2O <=> D-erythro-3-Methylmalate (R03898, EC 4.2.1.35). Catalysed by 3-isopropylmalate/(R)-2-methylmalate dehydratase large subunit: leuC; 3-isopropylmalate/(R)-2-methylmalate dehydratase small subunit: leuD.
Step 4: D-erythro-3-Methylmalate => 2-Oxobutanoate. 2-Oxobutanoate + CO2 + NADH + H+ <=> D-erythro-3-Methylmalate + NAD+ (R00994, EC 1.1.1.85). Catalysed by 3-isopropylmalate dehydrogenase: leuB (CMV25_02470).

## Cysteine biosynthesis, methionine => cysteine (module M00609, partly present)
Step 1: L-Methionine => S-Adenosyl-L-methionine. Orthophosphate + Diphosphate + S-Adenosyl-L-methionine <=> ATP + L-Methionine + H2O (R00177, EC 2.5.1.6). Catalysed by S-adenosylmethionine synthetase: CMV25_03175.
Step 2: S-Adenosyl-L-methionine => S-Adenosyl-L-homocysteine. Reaction R10404. No gene is listed for this step.
Step 3: S-Adenosyl-L-homocysteine => S-Ribosyl-L-homocysteine. S-Adenosyl-L-homocysteine + H2O <=> S-Ribosyl-L-homocysteine + Adenine (R00194, EC 3.2.2.9). Catalysed by adenosylhomocysteine nucleosidase: CMV25_03765.
Step 4: S-Ribosyl-L-homocysteine => L-Homocysteine. S-Ribosyl-L-homocysteine <=> (S)-4,5-Dihydroxypentane-2,3-dione + L-Homocysteine (R01291, EC 4.4.1.21). Catalysed by S-ribosylhomocysteine lyase: CMV25_04605.
Step 5: L-Homocysteine => L-Cystathionine. Reaction R10305. No gene is listed for this step.
Step 6: L-Cystathionine => L-Cysteine. Reaction R01001. No gene is listed for this step.

## Formaldehyde assimilation, ribulose monophosphate pathway (module M00345, partly present)
Step 1: D-Ribulose 5-phosphate + Formaldehyde <=> D-arabino-Hex-3-ulose 6-phosphate. Reaction R05338. No gene is listed for this step.
Step 2: D-arabino-Hex-3-ulose 6-phosphate <=> D-Fructose 6-phosphate. Reaction R05339. No gene is listed for this step.
Step 3: D-Fructose 6-phosphate <=> D-Fructose 1,6-bisphosphate. ATP + D-Fructose 6-phosphate <=> ADP + D-Fructose 1,6-bisphosphate (R00756, EC 2.7.1.11). Catalysed by 6-phosphofructokinase 1: pfkA (CMV25_10505).
Step 4: D-Fructose 1,6-bisphosphate <=> D-Glyceraldehyde 3-phosphate. D-Fructose 1,6-bisphosphate <=> Glycerone phosphate + D-Glyceraldehyde 3-phosphate (R01068, EC 4.1.2.13). Catalysed by fructose-bisphosphate aldolase, class II: fba (CMV25_02665).

## Further reactions
- L-Threonine => 2-Oxobutanoate. L-Threonine <=> 2-Oxobutanoate + Ammonia (R00996, EC 4.3.1.19). Catalysed by threonine dehydratase: CMV25_04070.
- O-Phospho-L-homoserine => L-Threonine. O-Phospho-L-homoserine + H2O <=> L-Threonine + Orthophosphate (R01466, EC 4.2.3.1). Catalysed by threonine synthase: CMV25_04260.
- L-Arogenate => L-Phenylalanine. L-Arogenate <=> L-Phenylalanine + H2O + CO2 (R00691, EC 4.2.1.51). Catalysed by prephenate dehydratase: CMV25_10015.
- D-Ribose 5-phosphate => 5-Phospho-alpha-D-ribose 1-diphosphate. ATP + D-Ribose 5-phosphate <=> AMP + 5-Phospho-alpha-D-ribose 1-diphosphate (R01049, EC 2.7.6.1). Catalysed by ribose-phosphate pyrophosphokinase: CMV25_08065, CMV25_08715.
- Pyruvate => Oxaloacetate. ATP + Pyruvate + HCO3- <=> ADP + Orthophosphate + Oxaloacetate (R00344, EC 6.4.1.1). Catalysed by pyruvate carboxylase: CMV25_02670.
- 3-Methyl-2-oxobutanoic acid => alpha-Isopropylmalate. alpha-Isopropylmalate + CoA <=> Acetyl-CoA + 3-Methyl-2-oxobutanoic acid + H2O (R01213, EC 2.3.3.13). Catalysed by 2-isopropylmalate synthase: CMV25_02475.
- alpha-Isopropylmalate => (2R,3S)-3-Isopropylmalate. (2R,3S)-3-Isopropylmalate <=> alpha-Isopropylmalate (R10170, EC 4.2.1.33). Catalysed by 3-isopropylmalate/(R)-2-methylmalate dehydratase large subunit: leuC; 3-isopropylmalate/(R)-2-methylmalate dehydratase small subunit: leuD.
- (2R,3S)-3-Isopropylmalate => 4-Methyl-2-oxopentanoate. (2R,3S)-3-Isopropylmalate + NAD+ <=> 4-Methyl-2-oxopentanoate + CO2 + NADH + H+ (R10052, EC 1.1.1.85). Catalysed by 3-isopropylmalate dehydrogenase: leuB.
- L-Glutamate => L-Glutamine. ATP + L-Glutamate + Ammonia <=> ADP + Orthophosphate + L-Glutamine (R00253, EC 6.3.1.2). Catalysed by glutamine synthetase: CMV25_03640, glnA (CMV25_03645).
- L-Glutamine => L-Glutamate. 2 L-Glutamate + NADP+ <=> L-Glutamine + 2-Oxoglutarate + NADPH + H+ (R00114, EC 1.4.1.13). Catalysed by glutamate synthase (NADPH) large chain: CMV25_01035; glutamate synthase (NADPH) small chain: CMV25_01030.
- Glycine <=> L-Serine. 5,10-Methylenetetrahydrofolate + Glycine + H2O <=> Tetrahydrofolate + L-Serine (R00945, EC 2.1.2.1). Catalysed by glycine hydroxymethyltransferase: glyA (CMV25_02050).
- L-Serine => Pyruvate. L-Serine <=> Pyruvate + Ammonia (R00220, EC 4.3.1.17, 4.3.1.19). Catalysed by L-serine dehydratase: sdaAB (CMV25_01450), sdaAA (CMV25_01455); threonine dehydratase: CMV25_04070.
- 2-Oxoglutarate <=> L-Glutamate. L-Alanine + 2-Oxoglutarate <=> Pyruvate + L-Glutamate (R00258, EC 2.6.1.2). Catalysed by alanine-synthesizing transaminase: CMV25_06685.
- (S)-1-Pyrroline-5-carboxylate => L-Proline. L-Proline + NAD+ <=> (S)-1-Pyrroline-5-carboxylate + NADH + H+ (R01248, EC 1.5.1.2). Catalysed by pyrroline-5-carboxylate reductase: CMV25_03785.
- O-Phospho-L-serine => L-Cysteine. O-Phospho-L-serine + Hydrogen sulfide <=> L-Cysteine + Orthophosphate (R07274, EC 2.5.1.47). Catalysed by cysteine synthase: cysK.
- L-Histidinol => L-Histidine. L-Histidinol + 2 NAD+ + H2O <=> L-Histidine + 2 NADH + 2 H+ (R01158, EC 1.1.1.23). Catalysed by histidinol dehydrogenase: hisD.
- L-Leucine <=> 4-Methyl-2-oxopentanoate. L-Leucine + 2-Oxoglutarate <=> 4-Methyl-2-oxopentanoate + L-Glutamate (R01090, EC 2.6.1.42). Catalysed by branched-chain amino acid aminotransferase: CMV25_10175.

## Modules complete in this genome
- Valine/isoleucine biosynthesis, pyruvate => valine / 2-oxobutanoate => isoleucine (M00019)
- Serine biosynthesis, glycerate-3P => serine (M00020)
- Cysteine biosynthesis, serine => cysteine (M00021)
- Tryptophan biosynthesis, chorismate => tryptophan (M00023)
- Histidine biosynthesis, PRPP => histidine (M00026)
- Ornithine biosynthesis, glutamate => ornithine (M00028)
- Citrate cycle, first carbon oxidation, oxaloacetate => 2-oxoglutarate (M00010)
- Glycolysis, core module involving three-carbon compounds (M00002)
- PRPP biosynthesis, ribose-5P => PRPP (M00005)
- Proline biosynthesis, glutamate => proline (M00015)
- Methionine biosynthesis, aspartate => homoserine => methionine (M00017)
- Threonine biosynthesis, aspartate => homoserine => threonine (M00018)
- Isoleucine biosynthesis, threonine => 2-oxobutanoate => isoleucine (M00570)
- Leucine biosynthesis, 2-oxoisovalerate => 2-oxoisocaproate (M00432)
- Arginine biosynthesis, ornithine => arginine (M00844)
